Inositol phosphate metabolism in Salmonella enterica subsp enterica serovar Agona str 38 O 03
Subsystem of AGORA2 Salmonella enterica subsp enterica serovar Agona str 38 O 03, a genome-scale metabolic model of Salmonella enterica subsp enterica serovar Agona str 38 O 03, version 2.01. It holds 17 reactions and 21 genes.

1. 1-Phosphatidyl-1D-Myo-Inositol-3, 4-Bisphosphate 4-Phosphohydrolase (HMR_6549), EC 3.1.3.66
   H2O + 1-phosphatidyl-1D-myo-inositol 3,4-bisphosphate(5-) -> 1-phosphatidyl-1D-myo-inositol 3-phosphate(3-) + phosphate  (cytosol)
   Genes: SA38_RS11770
   Rhea 17196; KEGG R07299

2. Phosphatidylinositol-3, 4, 5-Trisphosphate 3-Phosphatase (HMR_6550), EC 3.1.3.67
   H2O + 1-phosphatidyl-1D-myo-inositol 3,4-bisphosphate(5-) -> 1-phosphatidyl-1D-myo-inositol 4-phosphate(3-) + phosphate  (cytosol)
   Genes: WP_000106854.1

3. ATP:1-phosphatidyl-1D-myo-inositol-4-phosphate 5-phosphotransferase (PMIPPT)
   ATP + 1-phosphatidyl-1D-myo-inositol 4-phosphate(3-) <-> ADP + H+ + phosphatidylinositol 4,5-bisphosphate  (cytosol)
   Genes: WP_000818621.1 or WP_000983569.1

4. Phosphatidylinositol-3,4,5-trisphosphate 3-phosphohydrolase (PITPPH)
   H2O + 1-phosphatidyl-1D-myo-inositol 3,4,5-trisphosphate(7-) <-> phosphatidylinositol 4,5-bisphosphate + phosphate  (cytosol)
   Genes: WP_000948795.1

5. Inositol-1, 3-Bisphosphate 3-Phosphatase (MI13PP), EC 3.1.3.64
   H2O + 1D-myo-Inositol 1,3-bisphosphate -> 1D-myo-inositol 1-phosphate(2-) + phosphate  (cytosol)
   Genes: WP_000106854.1
   MetaNetX MNXR101563

6. Myo-Inositol 1-Phosphatase (MI1PP), EC 3.1.3.25
   H2O + 1D-myo-inositol 1-phosphate(2-) -> myo-inositol + phosphate  (cytosol)
   Genes: SA38_RS10820
   Rhea 27673; KEGG R01185; MetaNetX MNXR101570

7. inositol 2 dehydrogenase (INS2D), EC 1.1.1.18
   myo-inositol + NAD+ -> 2-Inosose + H+ + NADH  (cytosol)
   Genes: WP_000172704.1 or WP_000736098.1
   MetaNetX MNXR3109

8. 2-Inosose dehydratase (2INSD), EC 4.2.1.44
   2-Inosose -> D-2,3-Diketo 4-deoxy-epi-inositol + H2O  (cytosol)
   Genes: SA38_RS21175
   MetaNetX MNXR73960

9. D-2,3-Diketo 4-deoxy-epi-inositol dehydratase (DKDID), EC 3.7.1
   D-2,3-Diketo 4-deoxy-epi-inositol + H2O -> 2-deoxy-5-keto-D-gluconic acid + H+  (cytosol)
   Genes: SA38_RS21145
   MetaNetX MNXR87216

10. 5-deoxy-glucuronate isomerase (EC 5.3.1.-) (5DGCLURI), EC 5.3.1.30
   5-Deoxy glucuronic acid <-> 2-deoxy-5-keto-D-gluconic acid  (cytosol)
   Genes: WP_000002010.1 or SA38_RS11680
   MetaNetX MNXR18179

11. 2-Deoxy-5-Keto-D-gluconate kinase (D5KGK), EC 2.7.1.92
   ATP + 2-deoxy-5-keto-D-gluconic acid -> ADP + 6-phosphonato-5-dehydro-2-deoxy-D-gluconate(3-) + H+  (cytosol)
   Genes: (SA38_RS11680 or WP_000002010.1) and SA38_RS21150
   MetaNetX MNXR8291

12. D-2,3-Dikety 4-deoxy-epi-inisitol dehydratase (DKDID2), EC 3.7.1.22
   D-2,3-Diketo 4-deoxy-epi-inositol + H2O -> 5-Deoxy glucuronic acid + H+  (cytosol)
   Genes: SA38_RS21145 or (SA38_RS24450 or WP_001098923.1)
   MetaNetX MNXR75503

13. Inositol-1, 4, 5-Trisphosphate 3-Kinase (MI145PK)
   ATP + 1D-myo-inositol 1,4,5-trisphosphate(6-) -> ADP + H+ + 1D-myo-inositol 1,3,4,5-tetrakisphosphate(8-)  (cytosol)
   Genes: WP_000561696.1 or SA38_RS14365
   MetaNetX MNXR101564

14. Inositol-3, 4-Bisphosphate 4-Phosphatase (MI34PP), EC 3.1.3.66
   H2O + 1D-myo-Inositol 3,4-bisphosphate -> 1D-myo-inositol 3-phosphate(2-) + phosphate  (cytosol)
   Genes: SA38_RS11770
   MetaNetX MNXR100776

15. Myo-Inositol 3-Phosphatase (MI3PP), EC 3.1.3.25
   H2O + 1D-myo-inositol 3-phosphate(2-) -> myo-inositol + phosphate  (cytosol)
   Genes: SA38_RS10820
   Rhea 30742; KEGG R01187; MetaNetX MNXR101574

16. Myo-Inositol 4-Phosphatase (MI4PP), EC 3.1.3.25
   H2O + 1D-myo-inositol 4-phosphate(2-) -> myo-inositol + phosphate  (cytosol)
   Genes: SA38_RS10820
   Rhea 30738; KEGG R01186; MetaNetX MNXR101579

17. myo-Inositol-hexakisphosphate 6-phosphohydrolase (MINOHPPH)
   H2O + myo-inositol hexakisphosphate(12-) <-> myo-inositol 1,3,4,5,6-pentakisphosphate(10-) + phosphate  (cytosol)
   Genes: SA38_RS29555 or SA38_RS23405 or WP_001132983.1 or SA38_RS24820

Genes: SA38_RS21175, WP_000002010.1, SA38_RS11680, SA38_RS21150, SA38_RS21145, SA38_RS24450, WP_001098923.1, SA38_RS11770, WP_000106854.1, WP_000172704.1, WP_000736098.1, WP_000561696.1, SA38_RS14365, SA38_RS10820, SA38_RS29555, SA38_RS23405, WP_001132983.1, SA38_RS24820, WP_000948795.1, WP_000818621.1, WP_000983569.1